Butanoate metabolism in Bordetella parapertussis (strain 12822 / ATCC BAA-587 / NCTC 13253)
Subsystem of Path2Models BMID000000141341, a genome-scale metabolic model of Bordetella parapertussis (strain 12822 / ATCC BAA-587 / NCTC 13253). It holds 30 reactions and 93 genes.
The model assigns no subsystems; reactions are grouped by the KEGG pathway of their KEGG reaction, so a group may be only a fragment of its pathway. Arrows are two-way because the pipeline did not curate directions.

- H(+) + crotonoyl-CoA(4-) + FADH2 ⇌ H(+) + butanoyl-CoA + FAD in the intracellular. Butanoyl-CoA:oxygen 2-oxidoreductase (EC 1.3.3.6, 1.3.8.1, 1.3.8.7, 1.3.99.-, 1.3.99.2, 1.3.99.3), encoded by BPP2345 or BPP0575 or BPP0585 or BPP0613 or BPP2810 or BPP3941.
- H(+) + NADH(2-) + crotonoyl-CoA(4-) ⇌ butanoyl-CoA + NAD(+) in the intracellular. Butanoyl-CoA:(acceptor) 2,3-oxidoreductase (EC 1.3.1.44, 1.3.8.1, 1.3.99.2), encoded by BPP0575 or BPP0585 or BPP0613 or BPP2345 or BPP2810 or BPP3941.
- CoA + butanoyl phosphate(2-) ⇌ butanoyl-CoA + phosphate in the intracellular. butanoyl-CoA:phosphate butanoyltransferase (EC 2.3.1.19), encoded by MetaCyc_BPP1169_MONOMER.
- H(+) + NADH(2-) + acetoacetyl-CoA(4-) ⇌ (S)-3-hydroxybutanoyl-CoA(4-) + NAD(+) in the intracellular. (S)-3-Hydroxybutanoyl-CoA:NAD+ oxidoreductase (EC 1.1.1.157, 1.1.1.211, 1.1.1.35), encoded by BPP2341 or BPP2343 or BPP4217 or BPP0416 or BPP1372 or BPP2104.
- H2O + crotonoyl-CoA(4-) ⇌ (S)-3-hydroxybutanoyl-CoA(4-) in the intracellular. (S)-3-Hydroxybutanoyl-CoA hydro-lyase (EC 4.2.1.-, 4.2.1.116, 4.2.1.17, 4.2.1.55), encoded by BPP0914 or BPP2343 or BPP3647 or BPP4119 or BPP4144.
- (R)-3-hydroxybutanoyl-CoA(4-) ⇌ (S)-3-hydroxybutanoyl-CoA(4-) in the intracellular. (S)-3-Hydroxybutanoyl-CoA 3-epimerase (EC 5.1.2.3), encoded by BPP2343.
- H(+) + acetoacetyl-CoA(4-) + NADPH ⇌ (S)-3-hydroxybutanoyl-CoA(4-) + NADP(+) in the intracellular. (S)-3-Hydroxybutanoyl-CoA:NADP+ oxidoreductase (EC 1.1.1.157, 1.1.1.35), encoded by BPP0416 or BPP1372 or BPP2104 or BPP2341 or BPP2343 or BPP4217.
- 2 H(+) + succinate(2-) + NADPH ⇌ 4-oxobutanoate + H2O + NADP(+) in the intracellular. Succinate-semialdehyde:NADP+ oxidoreductase (EC 1.2.1.16, 1.2.1.79), encoded by BPP0040 or BPP0319 or BPP1286 or BPP2356 or BPP2812 or BPP3160 or MetaCyc_BPP3160_MONOMER or MetaCyc_BPP1286_MONOMER or MetaCyc_BPP2356_MONOMER or MetaCyc_BPP0319_MONOMER or MetaCyc_BPP2812_MONOMER.
- H(+) + acetoacetyl-CoA(4-) + NADPH ⇌ (R)-3-hydroxybutanoyl-CoA(4-) + NADP(+) in the intracellular. (R)-3-Hydroxybutanoyl-CoA:NADP+ oxidoreductase (EC 1.1.1.36), encoded by BPP3195.
- CoA + poly(3-hydroxybutyrate) ⇌ (R)-3-hydroxybutanoyl-CoA(4-) in the intracellular. R04254 (EC 2.3.1.-), encoded by BPP3196.
- H2O + crotonoyl-CoA(4-) ⇌ (R)-3-hydroxybutanoyl-CoA(4-) in the intracellular. (3R)-3-Hydroxybutanoyl-CoA hydro-lyase (EC 1.1.1.36, 4.2.1.55), encoded by MetaCyc_BPP4144_MONOMER.
- 2 H(+) + NADH(2-) + succinate(2-) ⇌ 4-oxobutanoate + H2O + NAD(+) in the intracellular. Succinate-semialdehyde:NAD+ oxidoreductase (EC 1.2.1.16, 1.2.1.24), encoded by BPP0040 or BPP0319 or BPP1286 or BPP2356 or BPP2812 or BPP3160.
- (R)-3-hydroxybutanoate + NAD(+) ⇌ H(+) + NADH(2-) + acetoacetate in the intracellular. (R)-3-Hydroxybutanoate:NAD+ oxidoreductase (EC 1.1.1.30), encoded by BPP3441 or BPP3638 or MetaCyc_BPP3638_MONOMER.
- acetoacetate + acetyl-CoA(4-) ⇌ (3S)-3-hydroxy-3-methylglutaryl-CoA(5-) in the intracellular. (S)-3-hydroxy-3-methylglutaryl-CoA acetoacetate-lyase (acetyl-CoA-forming) (EC 4.1.3.4), encoded by BPP0239 or BPP0508 or BPP2803 or MetaCyc_BPP0626_MONOMER or MetaCyc_BPP0239_MONOMER or MetaCyc_BPP0508_MONOMER or MetaCyc_BPP2803_MONOMER.
- acetoacetate + succinyl-CoA(5-) ⇌ acetoacetyl-CoA(4-) + succinate(2-) in the intracellular. succinyl-CoA:acetoacetate CoA-transferase (EC 2.8.3.5), encoded by BPP0358 or BPP0359 or BPP3265 or BPP3266.
- CoA + acetoacetyl-CoA(4-) ⇌ 2 acetyl-CoA(4-) in the intracellular. Acetyl-CoA:acetyl-CoA C-acetyltransferase (EC 2.3.1.16, 2.3.1.9), encoded by BPP0541 or BPP0608 or BPP1744 or BPP2344 or BPP2819 or BPP3146 or BPP3805 or BPP4216 or BPP4361.
- CoA + pyruvate ⇌ acetyl-CoA(4-) + formate in the intracellular. Acetyl-CoA:formate C-acetyltransferase (EC 1.97.1.4, 2.3.1.54), encoded by BPP1462 or BPP1463 or BPP1464 or BPP3047 or BPP3215 or BPP3220.
- H(+) + CO(2) + reduced ferredoxin + acetyl-CoA(4-) ⇌ CoA + oxidized ferredoxin + pyruvate in the intracellular. pyruvate:ferredoxin 2-oxidoreductase (CoA-acetylating) (EC 1.2.7.-, 1.2.7.1), encoded by BPP1462 or BPP1463 or BPP1464 or BPP3047 or BPP3215 or BPP3220.
- 4-oxobutanoate + L-alanine zwitterion ⇌ 4-aminobutanoate + pyruvate in the intracellular. 4-aminobutyrate transaminase (pyruvate dependent) (EC 2.6.1.-, 2.6.1.96), encoded by BPP2424 or BPP2357 or BPP2431 or MetaCyc_BPP2357_MONOMER.
- 4-oxobutanoate + L-glutamate ⇌ 4-aminobutanoate + 2-oxoglutarate in the intracellular. 4-aminobutanoate:2-oxoglutarate aminotransferase (EC 2.6.1.19), encoded by BPP2357 or BPP2431 or BPP2424 or MetaCyc_BPP2357_MONOMER.
- H(+) + 2 pyruvate ⇌ CO(2) + 2-acetyllactate in the intracellular. pyruvate:pyruvate acetaldehydetransferase (decarboxylating) (EC 2.2.1.6, 4.1.3.18), encoded by BPP0334 or BPP0829 or BPP1210 or BPP1571 or BPP3371 or BPP3436 or BPP3437 or BPP4381 or MetaCyc_BPP1210_MONOMER or MetaCyc_BPP3371_MONOMER or MetaCyc_BPP3436_MONOMER or MetaCyc_BPP3437_MONOMER or MetaCyc_BPP1571_MONOMER or MetaCyc_BPP4381_MONOMER or MetaCyc_BPP0334_MONOMER or MetaCyc_BPP0829_MONOMER.
- (R)-malate(2-) + NAD(+) ⇌ NADH(2-) + CO(2) + pyruvate in the intracellular. (R)-Malate:NAD+ oxidoreductase (decarboxylating) (EC 1.1.1.83), encoded by BPP2437 or BPP4066.
- H(+) + NADH(2-) + 4-oxobutanoate ⇌ 4-hydroxybutyrate + NAD(+) in the intracellular. 4-Hydroxybutanoate:NAD+ oxidoreductase (EC 1.1.1.61), encoded by BPP2084 or MetaCyc_BPP2084_MONOMER.
- H(+) + NADH(2-) + butane-2,3-dione ⇌ (S)-acetoin + NAD(+) in the intracellular. Acetoin:NAD+ oxidoreductase (EC 1.1.1.304), encoded by MetaCyc_BPP3704_MONOMER.
- H(+) + NADH(2-) + butane-2,3-dione ⇌ (R)-acetoin + NAD(+) in the intracellular. (R)-Acetoin:NAD+ oxidoreductase (EC 1.1.1.303, 1.1.1.4, 1.1.1.5), no gene assigned.
- succinate(2-) + Ubiquinone ⇌ Ubiquinol + fumarate(2-) in the intracellular. Succinate:ubiquinone oxidoreductase (EC 1.3.5.1), encoded by BPP1131 or BPP3227 or BPP3228 or BPP3229 or BPP3230.
- fumarate(2-) ⇌ maleate(2-) in the intracellular. Maleate cis-trans-isomerase (EC 5.2.1.1), encoded by BPP0573.
- (R)-3-[(R)-3-hydroxybutanoyloxy]butanoate + Poly[(R)-3-hydroxybutanoate]x ⇌ H2O + poly(3-hydroxybutyrate) in the intracellular. R05118 (EC 3.1.1.75), encoded by BPP3332.
- 4 H(+) + H2O + trans-glutaconyl-CoA ⇌ 3 H(+) + 2-Hydroxyglutaryl-CoA in the intracellular. R03937 (EC 4.2.1.-), encoded by BPP2728.
- ATP + butyrate ⇌ butanoyl phosphate(2-) + ADP in the intracellular. ATP:butanoate 1-phosphotransferase (EC 2.7.2.7), no gene assigned.

Genes: BPP2345, BPP0575, BPP0585, BPP0613, BPP2810, BPP3941, BPP2341, BPP2343, BPP4217, BPP0416, BPP1372, BPP2104, BPP0914, BPP3647, BPP4119, BPP4144, BPP0541, BPP0608, BPP1744, BPP2344, BPP2819, BPP3146, BPP3805, BPP4216, BPP4361, BPP0239, BPP0508, BPP2803, MetaCyc_BPP0626_MONOMER, MetaCyc_BPP0239_MONOMER, MetaCyc_BPP0508_MONOMER, MetaCyc_BPP2803_MONOMER, BPP3441, BPP3638, MetaCyc_BPP3638_MONOMER, BPP0358, BPP0359, BPP3265, BPP3266, BPP0040, BPP0319, BPP1286, BPP2356, BPP2812, BPP3160, MetaCyc_BPP3160_MONOMER, MetaCyc_BPP1286_MONOMER, MetaCyc_BPP2356_MONOMER, MetaCyc_BPP0319_MONOMER, MetaCyc_BPP2812_MONOMER, BPP2357, BPP2431, BPP2424, MetaCyc_BPP2357_MONOMER, BPP0334, BPP0829, BPP1210, BPP1571, BPP3371, BPP3436, BPP3437, BPP4381, MetaCyc_BPP1210_MONOMER, MetaCyc_BPP3371_MONOMER, MetaCyc_BPP3436_MONOMER, MetaCyc_BPP3437_MONOMER, MetaCyc_BPP1571_MONOMER, MetaCyc_BPP4381_MONOMER, MetaCyc_BPP0334_MONOMER, MetaCyc_BPP0829_MONOMER, BPP3195, BPP3196, BPP3332, BPP2084, MetaCyc_BPP2084_MONOMER, BPP2437, BPP4066, BPP0573, BPP2728, BPP1462, BPP1463, BPP1464, BPP3047, BPP3215, BPP3220, BPP1131, BPP3227, BPP3228, BPP3229, BPP3230, MetaCyc_BPP3704_MONOMER, MetaCyc_BPP4144_MONOMER, MetaCyc_BPP1169_MONOMER